Cardiolipin Biosynthesis CL(18:4(6Z,9Z,12Z,15Z)/16:0/22:6(4Z,7Z,10Z,13Z,16Z,19Z)/18:1(9Z)) (SMP0297323)

Organism: Mus musculus
Category: Metabolite Pathway / Metabolic

Summary:
Cardiolipin (CL) is an important component of the inner mitochondrial membrane where it constitutes about 20% of the total lipid composition. It is essential for the optimal function of numerous enzymes that are involved in mitochondrial energy metabolism (Wikipedia). Cardiolipin biosynthesis occurs mainly in the mitochondria, but there also exists an alternative synthesis route for CDP-diacylglycerol that takes place in the endoplasmic reticulum. This second route may supplement this pathway. All membrane-localized enzymes are coloured dark green in the image. First, dihydroxyacetone phosphate (or glycerone phosphate) from glycolysis is used by the cytosolic enzyme glycerol-3-phosphate dehydrogenase [NAD(+)] to synthesize sn-glycerol 3-phosphate. Second, the mitochondrial outer membrane enzyme glycerol-3-phosphate acyltransferase esterifies an acyl-group to the sn-1 position of sn-glycerol 3-phosphate to form 1-acyl-sn-glycerol 3-phosphate (lysophosphatidic acid or LPA). Third, the enzyme 1-acyl-sn-glycerol-3-phosphate acyltransferase converts LPA into phosphatidic acid (PA or 1,2-diacyl-sn-glycerol 3-phosphate) by esterifying an acyl-group to the sn-2 position of the glycerol backbone. PA is then transferred to the inner mitochondrial membrane to continue cardiolipin synthesis. Fourth, magnesium-dependent phosphatidate cytidylyltransferase catalyzes the conversion of PA into CDP-diacylglycerol. Fifth, CDP-diacylglycerol--glycerol-3-phosphate 3-phosphatidyltransferase synthesizes phosphatidylglycerophosphate (PGP). Sixth, phosphatidylglycerophosphatase and protein-tyrosine phosphatase dephosphorylates PGP to form phosphatidylglycerol (PG). Last, cardiolipin synthase catalyzes the synthesis of cardiolipin by transferring a phosphatidyl group from a second CDP-diacylglycerol to PG. It requires a divalent metal cation cofactor.

References:
PMID 3027100, PMID 3755721, PMID 3015943, PMID 1721057, PMID 16682971, PMID 16141072